Lactobacillus iners LactinV 09V1-c (Tjmoutinho/Lactobacillus): Galactose metabolism
Organism: Lactobacillus iners
7 reactions and 7 genes.
The model file names no subsystems; reactions are grouped by the subsystem or pathway that their identifiers have in BiGG, VMH, KEGG or MetaCyc, so a group may be only a fragment of its pathway.

reaction | equation | compartment | EC | gene rule | PMID
UTP:D-Tagatose 6-phosphate 1-phosphotransferase | UTP + D-Tagatose 6-phosphate ⇌ UDP + H+ + D-Tagatose 1,6-biphosphate | cytosol | 2.7.1.11 | 879299_._3_._peg_._480 or 879299_._3_._peg_._481 | -
CTP:D-Tagatose 6-phosphate 1-phosphotransferase | CTP + D-Tagatose 6-phosphate ⇌ H+ + CDP + D-Tagatose 1,6-biphosphate | cytosol | 2.7.1.11 | 879299_._3_._peg_._480 or 879299_._3_._peg_._481 | -
ATP:D-tagatose-6-phosphate 1-phosphotransferase | ATP + D-Tagatose 6-phosphate ⇌ ADP + H+ + D-Tagatose 1,6-biphosphate | cytosol | 2.7.1.11, 2.7.1.144, 2.7.1.56 | 879299_._3_._peg_._812 or 879299_._3_._peg_._1279 or (879299_._3_._peg_._480 or 879299_._3_._peg_._481) | -
ITP:D-Tagatose 6-phosphate 1-phosphotransferase | ITP + D-Tagatose 6-phosphate ⇌ H+ + IDP + D-Tagatose 1,6-biphosphate | cytosol | 2.7.1.11 | 879299_._3_._peg_._480 or 879299_._3_._peg_._481 | -
UDPglucose 4-epimerase | UDP-glucose ⇌ UDP-galactose | cytosol | 5.1.3.2 | 879299_._3_._peg_._116 | -
sucrose glucohydrolase | H2O + Sucrose → D-Glucose + D-Fructose | cytosol | 3.2.1.10, 3.2.1.20, 3.2.1.48 | 879299_._3_._peg_._713 | -
2-dehydro-3-deoxy-D-galactonate-6-phosphate D-glyceraldehyde-3-phosphate-lyase (pyruvate-forming) | 2-Dehydro-3-deoxy-D-galactonate 6-phosphate ⇌ Pyruvate + Glyceraldehyde3-phosphate | cytosol | 4.1.2.21, 4.1.2.55 | 879299_._3_._peg_._1075 | -